Histidine metabolism in Cutibacterium acnes HL096PA1
Subsystem of 1134454.3 (emmamglass/PATHGENN), a genome-scale metabolic model of Cutibacterium acnes HL096PA1. It holds 17 reactions and 18 genes.
The model file names no subsystems; reactions are grouped by the subsystem or pathway that their identifiers have in BiGG, VMH, KEGG or MetaCyc, so a group may be only a fragment of its pathway.
Gene identifiers with a prefix, such as pak:HMPREF0675_5229, appear to be sequence matches in KEGG and can belong to other species.

1. 4,5-Dihydro-4-oxo-5-imidazolepropanoate hydro-lyase, EC 4.2.1.49
   4-Imidazolone-5-propanoate ⇌ H2O + Urocanate  (cytosol)
   Genes: pak:HMPREF0675_5229

2. Imidazole acetaldehyde:NAD+ oxidoreductase, EC 1.2.1.3
   Imidazole acetaldehyde + H2O + NAD ⇌ 4-Imidazoleacetate + NADH + 2 H+  (cytosol)
   Genes: sld:T261_0279

3. 4-imidazolone-5-propanoate amidohydrolase, EC 3.5.2.7
   H2O + 4-Imidazolone-5-propanoate → N-Formimino-L-glutamate  (cytosol)
   Genes: pach:PAGK_2066

4. N-Formimino-L-glutamate iminohydrolase, EC 3.5.3.13
   H2O + N-Formimino-L-glutamate ⇌ N-Formyl-L-glutamate + NH3  (cytosol)
   Genes: lmb:C9I47_2251 or mno:Mnod_1040

5. N-Formyl-L-glutamate amidohydrolase, EC 3.5.1.68
   N-Formyl-L-glutamate + H2O ⇌ L-Glutamate + Formate  (cytosol)

6. 5-Amino-2-oxopentanoate:2-oxoglutarate aminotransferase, EC 2.6.1.9
   imidazole acetol-phosphate + L-Glutamate ⇌ L-histidinol-phosphate + 2-Oxoglutarate  (cytosol)
   Genes: pav:TIA2EST22_00160 or pak:HMPREF0675_4214

7. HISTIDPHOS-RXN, EC 3.1.3.15
   H2O + L-histidinol-phosphate → L-Histidinol + Phosphate  (cytosol)
   Genes: pak:HMPREF0675_4336

8. Histidinol dehydrogenase, EC 1.1.1.23
   NAD + L-Histidinol ⇌ NADH + H+ + L-Histidinal  (cytosol)
   Genes: pak:HMPREF0675_4213

9. Histidinal dehydrogenase, EC 1.1.1.23
   L-Histidinal + H2O + NAD ⇌ NADH + 2 H+ + L-Histidine  (cytosol)
   Genes: pak:HMPREF0675_4213

10. L-Histidine Ammonia-Lyase (Urocanate-Forming), EC 4.3.1.3
   L-Histidine → Urocanate + NH3  (cytosol)
   Genes: pac:PPA2170

11. Phosphoribosyladenosine Triphosphate:Pyrophosphate Phosphoribosyltransferase, EC 2.4.2.17
   ATP + PRPP → PPi + H+ + Phosphoribosyl-ATP  (cytosol)
   Genes: pak:HMPREF0675_4470

12. Phosphoribosyl-Atp Pyrophosphatase, EC 3.6.1.31
   Phosphoribosyl-ATP + H2O → Phosphoribosyl-AMP + PPi + 2 H+  (cytosol)
   Genes: pak:HMPREF0675_4471

13. 1-(5-phospho-D-ribosyl)-AMP 1,6-hydrolase, EC 3.5.4.19
   H2O + Phosphoribosyl-AMP ⇌ phosphoribosylformiminoaicar-phosphate  (cytosol)
   Genes: pak:HMPREF0675_4188

14. 1-(5-Phosphoribosyl)-5-[(5-Phosphoribosylamino)Methylideneamino]Imidazole-4-Carboxamide Ketol-Isomerase, EC 5.3.1.16
   phosphoribosylformiminoaicar-phosphate ⇌ phosphoribulosylformimino-AICAR-phosphate  (cytosol)
   Genes: dau:Daud_1623

15. GLUTAMIDOTRANS-RXN, EC 2.4.2.-, 4.1.3.-, 4.3.2.10
   L-Glutamine + phosphoribulosylformimino-AICAR-phosphate → L-Glutamate + H+ + D-erythro-imidazol-glycerol-phosphate + AICAR  (cytosol)
   Genes: pak:HMPREF0675_4216 or pac:PPA1376

16. D-erythro-1-(Imidazol-4-yl)glycerol 3-phosphate hydro-lyase, EC 4.2.1.19
   D-erythro-imidazol-glycerol-phosphate → H2O + imidazole acetol-phosphate  (cytosol)
   Genes: pak:HMPREF0675_4215

17. N-Methylhistamine:Oxygen Oxidoreductase (Deaminating) (Copper-Containing), EC 1.4.3.4
   3-Methylhistamine + H2O + O2 → Methylimidazoleacetaldehyde + NH3 + H2O2  (cytosol)
   Genes: pak:HMPREF0675_3297

Genes: pac:PPA2170, pak:HMPREF0675_5229, pav:TIA2EST22_00160, pak:HMPREF0675_4214, pak:HMPREF0675_4471, sld:T261_0279, pak:HMPREF0675_4336, pak:HMPREF0675_4188, pak:HMPREF0675_4215, pach:PAGK_2066, pak:HMPREF0675_4470, dau:Daud_1623, pak:HMPREF0675_3297, lmb:C9I47_2251, mno:Mnod_1040, pak:HMPREF0675_4213, pak:HMPREF0675_4216, pac:PPA1376